1946109.0 (lanl/friendlyNets): genome-scale metabolic model of Bifidobacterium sp. UBA6881
File 1946109.0.xml in the GitHub repository lanl/friendlyNets.

The model has 911 reactions, 868 metabolites and 590 genes. Metabolites by compartment: cytosol 773, extracellular space 95.
The model file names no subsystems; reactions are grouped by the subsystem or pathway that their identifiers have in BiGG, VMH, KEGG or MetaCyc, so a group may be only a fragment of its pathway.

Subsystems (reactions, genes):
- Reactions with no subsystem: 185, 162
- Transport: 110, 120
- Exchange and demand reactions: 98, 0
- Purine metabolism: 49, 38
- Pyrimidine metabolism: 33, 26
- Fatty acid biosynthesis: 24, 5
- Glycine, serine and threonine metabolism: 19, 24
- Arginine and proline metabolism: 16, 10
- Pentose and glucuronate interconversions: 16, 14
- Pentose phosphate pathway: 16, 20
- Cysteine and methionine metabolism: 15, 9
- Phenylalanine, tyrosine and tryptophan biosynthesis: 15, 13
- Terpenoid backbone biosynthesis: 14, 8
- Alanine, aspartate and glutamate metabolism: 14, 19
- Nicotinate and nicotinamide metabolism: 14, 11
- Porphyrin and chlorophyll metabolism: 13, 1
- Lysine biosynthesis: 12, 9
- Galactose metabolism: 12, 12
- Histidine metabolism: 11, 12
- Valine, leucine and isoleucine biosynthesis: 11, 8
- Glycolysis / Gluconeogenesis: 11, 21
- Ubiquinone and other terpenoid-quinone biosynthesis: 11, 4
- Amino sugar and nucleotide sugar metabolism: 10, 7
- Pantothenate and CoA biosynthesis: 9, 8
- Peptidoglycan biosynthesis: 8, 7
- Starch and sucrose metabolism: 8, 11
- One carbon pool by folate: 8, 6
- Folate biosynthesis: 7, 3
- Streptomycin biosynthesis: 6, 5
- Citrate cycle (TCA cycle): 6, 5
- Pyruvate metabolism: 6, 7
- Valine, leucine and isoleucine degradation: 5, 5
- Vitamin B6 metabolism: 5, 3
- Glycerophospholipid metabolism: 5, 2
- Fructose and mannose metabolism: 4, 3
- Biotin metabolism: 4, 1
- superpathway of chorismate metabolism: 3, 2
- Glycerolipid metabolism: 3, 8
- Phenylalanine metabolism: 3, 13
- Methane metabolism: 3, 2
- Carbon fixation in photosynthetic organisms: 3, 3
- Propanoate metabolism: 3, 9
- Glyoxylate and dicarboxylate metabolism: 3, 3
- D-Glutamine and D-glutamate metabolism: 3, 3
- Sulfur metabolism: 3, 1
- ubiquinol-8 biosynthesis (eukaryotic): 3, 0
- superpathway of branched chain amino acid biosynthesis: 3, 0
- glycine biosynthesis II: 3, 0
- Benzoate degradation: 2, 4
- Tyrosine metabolism: 2, 2
- Taurine and hypotaurine metabolism: 2, 2
- Inositol phosphate metabolism: 2, 1
- Riboflavin metabolism: 2, 1
- Lipoic acid metabolism: 2, 1
- D-Alanine metabolism: 2, 5
- Thiamine metabolism: 2, 2
- Butanoate metabolism: 2, 5
- aerobic respiration I (cytochrome c): 2, 3
- Fatty acid elongation: 2, 4
- long-chain fatty acid activation: 2, 3
- Nitrogen metabolism: 2, 0
- L-methionine biosynthesis I: 2, 0
- sulfide oxidation III (persulfide dioxygenase): 2, 0
- S-adenosyl-L-methionine cycle I: 1, 1
- (aminomethyl)phosphonate degradation: 1, 1
- 2-deoxy-D-glucose 6-phosphate degradation: 1, 1
- Fatty Acid Degradation: 1, 3
- sporopollenin precursors biosynthesis: 1, 1
- L-lysine biosynthesis I: 1, 1
- glycerol degradation I: 1, 2
- 1,3-propanediol biosynthesis (engineered): 1, 1
- superoxide radicals degradation: 1, 1
- Aminoacyl-tRNA biosynthesis: 1, 1
- glycerol degradation V: 1, 1
- Glutathione metabolism: 1, 2
- heterolactic fermentation: 1, 2
- ATP biosynthesis: 1, 8
- superpathway of methylglyoxal degradation: 1, 1
- Biosynthesis of unsaturated fatty acids: 1, 1
- ophiobolin F biosynthesis: 1, 1
- enterobacterial common antigen biosynthesis: 1, 1
- trehalose biosynthesis I: 1, 1
- Aminobenzoate degradation: 1, 1
- superpathway of purine nucleotides de novo biosynthesis II: 1, 1
- pentose phosphate pathway (oxidative branch) I: 1, 1
- pyruvate fermentation to acetate and lactate I: 1, 1
- methylerythritol phosphate pathway I: 1, 1
- glycogen degradation I: 1, 1
- Lysine degradation: 1, 0
- Tryptophan metabolism: 1, 0
- L-lysine degradation VII: 1, 0
- poly(ribitol phosphate) wall teichoic acid biosynthesis I (B. subtilis): 1, 0
- rubber biosynthesis: 1, 0
- pyridoxal 5'-phosphate biosynthesis II: 1, 0
- L-histidine degradation V: 1, 0
- mixed acid fermentation: 1, 0
- L-cysteine degradation II: 1, 0
- sulfur oxidation II (Fe+3-dependent): 1, 0

Biomass reaction biomass: 0.00719528 Siroheme + 0.00719528 Calomide + 0.0251172 Phosphatidylglycerol dioctadecanoyl + 0.00309563 Stearoyllipoteichoic acid (n=24), linked, unsubstituted + 0.00719528 Sulfate + 0.00309563 Stearoyllipoteichoic acid (n=24), linked, glucose substituted + 0.0251172 phosphatidylethanolamine dioctadecanoyl + 0.00719528 Heme + 0.0251172 Stearoylcardiolipin (B. subtilis) + 0.00309563 Stearoyllipoteichoic acid (n=24), linked, N-acetyl-D-glucosamine + 0.00309563 tcam + 0.00719528 Ca2+ + 0.00309563 Stearoyllipoteichoic acid (n=24), linked, D-alanine substituted + 0.0116907 dGTP + 0.00719528 S-Adenosyl-L-methionine + 0.409331 Glycine + 0.176189 L-Phenylalanine + RNA transcription + Protein biosynthesis + 0.161028 L-Proline + 0.00719528 Mn2+ + 0.00719528 Tetrahydrofolate + 0.00719528 FAD + 0.0544956 L-Tryptophan + 0.0151845 TTP + 0.0424026 GTP + 0.00309563 glycerol teichoic acid (n=45), linked, unsubstituted + 0.11104 L-Tyrosine + 0.186842 L-Threonine + 0.267561 L-Alanine + 0.0261242 CTP + 0.261005 L-Glutamine + 41.2914 ATP + 0.00719528 NADP + 0.056954 L-Cysteine + 0.00719528 Fe2+ + 0.00719528 BIOT + 0.193398 L-Arginine + 0.00719528 Putrescine + 0.34746 L-Leucine + 0.00719528 UDP-N-acetylglucosamine + 0.00719528 CoA + 0.00719528 ACP + 0.00719528 Spermidine + 0.148326 L-Aspartate + 0.00719528 TPP + 0.00309563 glycerol teichoic acid (n=45), linked, D-ala substituted + 0.00719528 Mg + 0.00309563 Bactoprenyl diphosphate + 0.00719528 NAD + DNA replication + 0.261005 L-Glutamate + 0.00309563 Peptidoglycan polymer (n subunits) + 0.0151845 dATP + 0.00719528 FMN + 0.00719528 K+ + 0.216753 L-Serine + 0.00719528 GSH + 0.00719528 Zn2+ + 0.00719528 Menaquinone 8 + 0.307716 L-Valine + 0.148326 L-Asparagine + 41.257 H+ + 0.0819482 L-Histidine + 0.113498 L-Methionine + 0.00719528 Cl- + 0.0116907 dCTP + 0.00719528 Riboflavin + 0.270429 L-Isoleucine + 0.0282247 UTP + 0.00719528 5-Methyltetrahydrofolate + 0.00719528 fe3 + 0.323695 L-Lysine + 0.00719528 10-Formyltetrahydrofolate + 0.00309563 glycerol teichoic acid (n=45), linked, glucose substituted + 0.00719528 Ubiquinone-8 + 0.00719528 Co2+ + 0.00719528 Cu2+ + 0.00719528 Pyridoxal phosphate + 0.00719528 2-Demethylmenaquinone 8 => 0.00719528 Cobinamide + 0.00719528 Dimethylbenzimidazole + Biomass + 41.2498 Phosphate + 0.00719528 apo-ACP + 41.257 ADP + 0.0123825 Peptidoglycan polymer (n-1 subunits) + 45.354 H2O + 0.184897 PPi